Cardiolipin Biosynthesis CL(8:0/18:0/a-21:0/a-25:0) (SMP0239510, PW241258)

Organism: Homo sapiens
Category: Metabolite Pathway / Metabolic

Summary
Cardiolipin (CL) is an important component of the inner mitochondrial membrane where it constitutes about 20% of the total lipid composition. It is essential for the optimal function of numerous enzymes that are involved in mitochondrial energy metabolism (Wikipedia). Cardiolipin biosynthesis occurs mainly in the mitochondria, but there also exists an alternative synthesis route for CDP-diacylglycerol that takes place in the endoplasmic reticulum. This second route may supplement this pathway. All membrane-localized enzymes are coloured dark green in the image. First, dihydroxyacetone phosphate (or glycerone phosphate) from glycolysis is used by the cytosolic enzyme glycerol-3-phosphate dehydrogenase [NAD(+)] to synthesize sn-glycerol 3-phosphate. Second, the mitochondrial outer membrane enzyme glycerol-3-phosphate acyltransferase esterifies an acyl-group to the sn-1 position of sn-glycerol 3-phosphate to form 1-acyl-sn-glycerol 3-phosphate (lysophosphatidic acid or LPA). Third, the enzyme 1-acyl-sn-glycerol-3-phosphate acyltransferase converts LPA into phosphatidic acid (PA or 1,2-diacyl-sn-glycerol 3-phosphate) by esterifying an acyl-group to the sn-2 position of the glycerol backbone. PA is then transferred to the inner mitochondrial membrane to continue cardiolipin synthesis. Fourth, magnesium-dependent phosphatidate cytidylyltransferase catalyzes the conversion of PA into CDP-diacylglycerol. Fifth, CDP-diacylglycerol--glycerol-3-phosphate 3-phosphatidyltransferase synthesizes phosphatidylglycerophosphate (PGP). Sixth, phosphatidylglycerophosphatase and protein-tyrosine phosphatase dephosphorylates PGP to form phosphatidylglycerol (PG). Last, cardiolipin synthase catalyzes the synthesis of cardiolipin by transferring a phosphatidyl group from a second CDP-diacylglycerol to PG. It requires a divalent metal cation cofactor.

Reactions among these elements
1. Dihydroxyacetone phosphate + NADH => Glycerol 3-phosphate + NAD; catalysed by Glycerol-3-phosphate dehydrogenase [NAD(+)], cytoplasmic (GPD1)
2. Octanoyl-CoA + Glycerol 3-phosphate => Coenzyme A + LysoPA(8:0/0:0); catalysed by Glycerol-3-phosphate acyltransferase (GPAM)
3. LysoPA(8:0/0:0) + Stearoyl-CoA => Coenzyme A + PA(8:0/18:0); catalysed by 1-Acyl-sn-glycerol-3-phosphate acyltransferase epsilon

Proteins
Glycerol-3-phosphate dehydrogenase [NAD(+)], cytoplasmic (GPD1, P21695); 1-Acyl-sn-glycerol-3-phosphate acyltransferase epsilon (AGPAT5, Q9NUQ2); Phosphatidate cytidylyltransferase 2 (CDS2, O95674); CDP-diacylglycerol--glycerol-3-phosphate 3-phosphatidyltransferase, mitochondrial (PGS1, Q32NB8); Phosphatidylglycerophosphatase and protein-tyrosine phosphatase 1 (PTPMT1, Q8WUK0); Cardiolipin synthase (CRLS1, Q9UJA2); Glycerol-3-phosphate acyltransferase

Genes in the diagram
GPAM

Metabolites
CDP-DG(a-21:0/a-25:0); Coenzyme A; Cytidine monophosphate; Cytidine triphosphate; Dihydroxyacetone phosphate; Glycerol 3-phosphate; Hydrogen Ion; LysoPA(8:0/0:0); NAD; NADH; Octanoyl-CoA; PA(8:0/18:0); PG(16:0/16:0); Phosphate; Pyrophosphate; Stearoyl-CoA; Water

References
PMID 16678169, PMID 21173190, PMID 22409430, PMID 18238778, PMID 16460752, PMID 24549054, PMID 7772607, PMID 14702039, PMID 17974005